Pathway: Mannose type O-glycan biosynthesis - Mycobacterium tuberculosis variant bovis BCG ATCC 35743
KEGG pathway mbx00515
Organism: Mycobacterium tuberculosis variant bovis BCG ATCC 35743 (Prokaryotes > Bacteria > Actinomycetota > Mycobacterium)
Genes are placed on KEGG's reference pathway by orthology. The organism may not use every step.
Only part of this genome's gene assignments is listed here.
Class: Metabolism > Glycan biosynthesis and metabolism

Biosynthesis of mammalian O-mannosyl glycans is initiated by the transfer of mannose from mannose-P-Dol to serine or threonine residue, followed by extensions with N-acetylglucosamine (GlcNAc) and galactose (Gal) to generate core M1, M2 and M3 glycans. Core M1 and M2 glycans can then be further attached by fucose residues, sialic acid terminals and sulfatded glucuroinc acid terminals. Core M3 glycan is involved in the synthesis of alpha-dystroglycan, a heavily glycosylated protein found in muscle and brain tissues. Core M3 glycan contains a tandem repeat of ribitol 5-phosphate (Rbo5P) and -alpha3-GlcA-beta3-Xyl- repeating structures. Defects of genes encoding core glycans and modified core M3 glycans are associated with various congenital diseases, such as muscular dystrophies caused by reduced O-mannosylation of alpha-dystroglycan in skeletal muscles.

Reactions:
Dolichyl phosphate D-mannose + [Protein]-L-serine => (Man)1 (Ser/Thr)1. Dolichyl phosphate D-mannose + [Protein]-L-serine <=> Dolichyl phosphate + G13027 (R07620, EC 2.4.1.109). Catalysed by dolichyl-phosphate-mannose-protein mannosyltransferase: BCGT_0818.
